One subsystem of CP026386 (sDiegoMart/coralme), a genome-scale metabolic model of an organism or community that the file does not name: 6 reactions and 5 genes.
The model file names no subsystems; reactions are grouped by the subsystem or pathway that their identifiers have in BiGG, VMH, KEGG or MetaCyc, so a group may be only a fragment of its pathway.

- O2 + Homogentisate → H+ + 4 Maleylacetoacetate in the cytosol. Homogentisateoxygen 1 2 oxidoreductase  decyclizing (EC 1.13.11.5), encoded by G_PA14_38510 [C3F42_12545].
- 4 Maleylacetoacetate → 4 Fumarylacetoacetate in the cytosol. Maleylacetoacetate isomerase (EC 5.2.1.2, 5.2.1.4), encoded by G_PA14_38550 [C3F42_12535].
- H2O + 4 Fumarylacetoacetate → H+ + Acetoacetate + Fumarate in the cytosol. Fumarylacetoacetase (EC 3.7.1.2), encoded by G_PA14_38530 [C3F42_12540].
- 2-Hydroxyhepta-2-4-dienedioate ⇌ 2-Oxohept-3-ene-1,7-dioate in the cytosol. 2-hydroxyhepta-2,4-diene-1,7-dioate isomerase (EC 4.1.1.68, 5.3.3.-), encoded by G_PA14_10640 [C3F42_02065].
- H2O + 2-Oxohept-3-ene-1,7-dioate → 2,4-Dihydroxyhept-2-enedioate in the cytosol. 2-oxo-hept-3-ene-1,7-dioate hydratase (EC 4.2.1.-), encoded by G_PA14_10590 [C3F42_02085].
- H2O + O2 + Tyramine ⇌ Hydrogen peroxide + Ammonium + 4-Hydroxyphenylacetaldehyde in the cytosol. TYRDH (EC 1.4.3.4, 1.4.3.22, 1.4.9.2, 1.4.3.21, 1.4.99.4), no gene assigned.

Genes: G_PA14_38530, G_PA14_38510, G_PA14_10640, G_PA14_38550, G_PA14_10590

Subsystem: Tyrosine metabolism